Pantothenate and CoA biosynthesis in an organism or community that the file does not name
Subsystem of gimme_rna_output (diCenzo-GC/Tn-Core), a genome-scale metabolic model of an organism or community that the file does not name. It holds 10 reactions and 9 genes.
The model file names no subsystems; reactions are grouped by the subsystem or pathway that their identifiers have in BiGG, VMH, KEGG or MetaCyc, so a group may be only a fragment of its pathway.

1. ATP:pantothenate 4'-phosphotransferase, EC 2.7.1.33
   ATP + PAN <-> ADP + 4-phosphopantothenate  (cytosol)
   Genes: smc02567
   Note: PROTEIN_ASSOCIATION:coaA;KEGG_RID:R03018;PROTEIN_CLASS:2.7.1.33

2. phosphopantothenate-cysteine ligase, EC 6.3.2.5
   L-Cysteine + CTP + 4-phosphopantothenate -> PPi + CMP + (R)-4'-Phosphopantothenoyl-L-cysteine  (cytosol)
   Genes: smc01161
   Note: PROTEIN_ASSOCIATION:dfp;KEGG_RID:R04231;PROTEIN_CLASS:6.3.2.5

3. N-[(R)-4'-Phosphopantothenoyl]-L-cysteine carboxy-lyase, EC 4.1.1.36
   H+ + (R)-4'-Phosphopantothenoyl-L-cysteine -> CO2 + Phosphopantetheine  (cytosol)
   Genes: smc01161 and smc01161
   Note: PROTEIN_ASSOCIATION:(dfp and dfp);KEGG_RID:R03269;PROTEIN_CLASS:4.1.1.36

4. ATP:pantetheine-4'-phosphate adenylyltransferase, EC 2.7.7.3
   ATP + Phosphopantetheine <-> PPi + Dephospho-CoA  (cytosol)
   Genes: smc01209
   Note: PROTEIN_ASSOCIATION:coaD;KEGG_RID:R03035;PROTEIN_CLASS:2.7.7.3

5. ATP:dephospho-CoA 3'-phosphotransferase, EC 2.7.1.24
   ATP + Dephospho-CoA -> ADP + CoA  (cytosol)
   Genes: smc02790
   Note: PROTEIN_ASSOCIATION:coaE;KEGG_RID:R00130;PROTEIN_CLASS:2.7.1.24

6. 4 Phosphopantothenate L cysteine ligase, EC 6.3.2.5, 6.3.2.51
   ATP + L-Cysteine + 4-phosphopantothenate -> PPi + (R)-4'-Phosphopantothenoyl-L-cysteine + AMP  (cytosol)
   Genes: smc01161
   Note: PROTEIN_ASSOCIATION:dfp;KEGG_RID:R04230;PROTEIN_CLASS:6.3.2.5

7. 2,3-Dihydroxy-3-methylbutanoate:NADP+ oxidoreductase (isomerizing), EC 1.1.1.86
   H+ + NADPH + ALCTT <-> NADP + 2,3-Dihydroxy-isovalerate  (cytosol)
   Genes: smc04346
   Note: PROTEIN_ASSOCIATION:ilvC;KEGG_RID:R03051;PROTEIN_CLASS:1.1.1.86

8. 2,3-Dihydroxy-3-methylbutanoate hydro-lyase, EC 4.2.1.9
   2,3-Dihydroxy-isovalerate -> H2O + 3-Methyl-2-oxobutanoate  (cytosol)
   Genes: smc04144 or smc04045
   Note: PROTEIN_ASSOCIATION:(ilvD3 or ilvD2);KEGG_RID:R01209;PROTEIN_CLASS:4.2.1.9

9. 5,10-Methylenetetrahydrofolate:3-methyl-2-oxobutanoate, EC 2.1.2.11
   H2O + 3-Methyl-2-oxobutanoate + 5-10-Methylenetetrahydrofolate <-> Tetrahydrofolate + 2-Dehydropantoate  (cytosol)
   Genes: smc01881 or smb20821
   Note: PROTEIN_ASSOCIATION:(panB or smb20821);KEGG_RID:R01226;PROTEIN_CLASS:2.1.2.11

10. Pantoate NADP 2 oxidoreductase, EC 1.1.1.169
   NADP + Pantoate <-> H+ + NADPH + 2-Dehydropantoate  (cytosol)
   Genes: smc04346
   Note: PROTEIN_ASSOCIATION:ilvC;KEGG_RID:R02472;PROTEIN_CLASS:1.1.1.169

Genes: smc02790, smc01161, smc04144, smc04045, smc02567, smc04346, smc01881, smb20821, smc01209